Alanine, aspartate and glutamate metabolism in Elizabethkingia anophelis NUHP1
Subsystem of KBase model GCF_000495935.2, a genome-scale metabolic model of Elizabethkingia anophelis NUHP1. It holds 15 reactions and 20 genes.
The model file names no subsystems; reactions are grouped by the subsystem or pathway that their identifiers have in BiGG, VMH, KEGG or MetaCyc, so a group may be only a fragment of its pathway.

reaction | equation | compartment | EC | gene rule | PMID
L-Aspartic acid:oxygen oxidoreductase (deaminating) | H2O + O2 + L-Aspartate -> NH3 + H2O2 + Oxaloacetate | cytosol | 1.4.3.16, 1.4.3.2 | BD94_RS18755 | -
L-Aspartate:2-oxoglutarate aminotransferase | 2-Oxoglutarate + L-Aspartate <-> L-Glutamate + Oxaloacetate | cytosol | 2.6.1.1 | BD94_RS17375 and BD94_RS11230 and BD94_RS11260 and BD94_RS03535 and BD94_RS12975 | -
L-glutamine:D-fructose-6-phosphate isomerase (deaminating) | L-Glutamine + D-fructose-6-phosphate <-> L-Glutamate + D-Glucosamine phosphate | cytosol | 2.6.1.16 | BD94_RS16015 | -
(S)-1-pyrroline-5-carboxylate:NAD+ oxidoreductase | 2 H2O + NAD + 1-Pyrroline-5-carboxylate <-> NADH + L-Glutamate + H+ | cytosol | 1.5.1.12 | BD94_RS05185 | -
L-Glutamate:ammonia ligase (ADP-forming) | ATP + NH3 + L-Glutamate -> ADP + Phosphate + L-Glutamine + H+ | cytosol | 6.3.1.2 | BD94_RS05980 | -
L-aspartate:L-glutamine amido-ligase (AMP-forming) | H2O + ATP + L-Aspartate + L-Glutamine -> PPi + AMP + L-Glutamate + 2 H+ + L-Asparagine | cytosol | 6.3.5.4 | BD94_RS05280 | -
L-Glutamate:NADP+ oxidoreductase (deaminating) | H2O + NADP + L-Glutamate <-> NADPH + NH3 + 2-Oxoglutarate + H+ | cytosol | 1.4.1.3, 1.4.1.4 | BD94_RS00610 | -
L-Glutamate:NADP+ oxidoreductase (transaminating) | NADP + 2 L-Glutamate <-> NADPH + 2-Oxoglutarate + L-Glutamine + H+ | cytosol | 1.4.1.13 | BD94_RS12795 and BD94_RS15325 and BD94_RS12800 | -
L-Glutamine amidohydrolase | H2O + L-Glutamine -> NH3 + L-Glutamate | cytosol | 3.5.1.2, 3.5.1.38, 6.3.5.4 | BD94_RS05375 | -
L-glutamate 1-carboxy-lyase (4-aminobutanoate-forming) | L-Glutamate + H+ -> CO2 + GABA | cytosol | 4.1.1.15 | - | -
Succinate-semialdehyde:NAD+ oxidoreductase | H2O + NAD + 4-Oxobutanoate -> NADH + Succinate + 2 H+ | cytosol | 1.2.1.16, 1.2.1.24 | BD94_RS01645 | -
L-Alanine:NAD+ oxidoreductase (deaminating) | H2O + NAD + L-Alanine <-> NADH + NH3 + Pyruvate + H+ | cytosol | 1.4.1.1 | BD94_RS14105 | -
L-Citrulline:L-aspartate ligase (AMP-forming) | ATP + L-Aspartate + Citrulline <-> PPi + AMP + 2 H+ + L-Argininosuccinate | cytosol | 6.3.4.5 | BD94_RS19050 | -
2-(Nomega-L-arginino)succinate arginine-lyase (fumarate-forming) | L-Argininosuccinate <-> L-Arginine + Fumarate | cytosol | 4.3.2.1 | BD94_RS19020 | -
L-Aspartate ammonia-lyase | L-Aspartate <-> NH3 + Fumarate | cytosol | 3.5.1.38, 4.3.1.1 | BD94_RS05630 | -

Genes: BD94_RS18755, BD94_RS05280, BD94_RS19020, BD94_RS16015, BD94_RS05185, BD94_RS01645, BD94_RS05980, BD94_RS05375, BD94_RS00610, BD94_RS14105, BD94_RS17375, BD94_RS11230, BD94_RS11260, BD94_RS03535, BD94_RS12975, BD94_RS19050, BD94_RS12795, BD94_RS15325, BD94_RS12800, BD94_RS05630